# Thiamine metabolism - Aquimarina sp. TRL1
KEGG pathway aqr00730
Organism: Aquimarina sp. TRL1 (Prokaryotes > Bacteria > Bacteroidota > Aquimarina)
Projected from a reference pathway through KEGG orthologs, so not all of it need apply to this organism.
Only part of this genome's gene assignments is listed here.
Class: Metabolism > Metabolism of cofactors and vitamins

Reactions
L-Tyrosine => Iminoglycine. L-Tyrosine + S-Adenosyl-L-methionine + Reduced acceptor <=> Iminoglycine + 4-Cresol + 5'-Deoxyadenosine + L-Methionine + Acceptor (R10246, EC 4.1.99.19). Catalysed by 2-iminoacetate synthase: thiH (HN014_05885).
Aminoimidazole ribotide => 4-Amino-2-methyl-5-(phosphooxymethyl)pyrimidine. Aminoimidazole ribotide + S-Adenosyl-L-methionine <=> 4-Amino-2-methyl-5-(phosphooxymethyl)pyrimidine + 5'-Deoxyadenosine + L-Methionine + Formate + CO (R03472, EC 4.1.99.17). Catalysed by phosphomethylpyrimidine synthase: thiC (HN014_05910).
Thiamin monophosphate => Thiamin diphosphate. ATP + Thiamin monophosphate <=> ADP + Thiamin diphosphate (R00617, EC 2.7.4.16). Catalysed by thiamine-monophosphate kinase: thiL (HN014_06860).
Thiamin monophosphate => Thiamine. Thiamin monophosphate + H2O <=> Thiamine + Orthophosphate (R02135, EC 3.1.3.100). Catalysed by ribosome biogenesis GTPase / thiamine phosphate phosphatase: rsgA (HN014_10355).
Thiamin diphosphate => Thiamin monophosphate. Thiamin diphosphate + H2O <=> Thiamin monophosphate + Orthophosphate (R00615, EC 3.6.1.-). Catalysed by ribosome biogenesis GTPase / thiamine phosphate phosphatase: rsgA.
